Path2Models BMID000000142543: Aminoacyl-tRNA biosynthesis
Organism: Chlamydia psittaci NJ1
22 reactions and 23 genes.
The model assigns no subsystems; reactions are grouped by the KEGG pathway of their KEGG reaction, so a group may be only a fragment of its pathway. Arrows are two-way because the pipeline did not curate directions.

1. 10-Formyltetrahydrofolate:L-methionyl-tRNA N-formyltransferase, EC 2.1.2.9
   (6S)-5,6,7,8-tetrahydrofolate + N-formylmethionyl-tRNA(fMet) <-> 10-formyltetrahydrofolate(2-) + Met-tRNA(Met)  (intracellular)
   Genes: B712_0104

2. L-Methionine:tRNAMet ligase (AMP-forming), EC 6.1.1.10
   H(+) + diphosphate(3-) + AMP + Met-tRNA(Met) <-> ATP + L-methionine zwitterion + tRNA(Met)  (intracellular)
   Genes: B712_0698

3. L-Cysteine:tRNA(Cys) ligase (AMP-forming), EC 6.1.1.16
   H(+) + ATP + L-cysteine zwitterion + tRNA(Cys) <-> diphosphate(3-) + AMP + L-cysteinyl-tRNA(Cys)  (intracellular)
   Genes: B712_0897

4. L-glutamate:tRNA(Glu) ligase (AMP-forming), EC 6.1.1.17, 6.1.1.24
   ATP + L-glutamate + tRNA(Glu) <-> diphosphate(3-) + AMP + L-glutamyl-tRNA(Glu)  (intracellular)
   Genes: B712_0207

5. Glu-tRNA(Gln):L-glutamine amido-ligase(ADP-forming), EC 6.3.5.7
   H2O + ATP + L-glutamine zwitterion + L-glutamyl-tRNA(Glu) <-> 2 H(+) + ADP + L-glutamate + Gln-tRNA(Gln) + phosphate  (intracellular)
   Genes: B712_0319 or B712_0320 or B712_0322

6. Asp-tRNA(Asn):L-glutamine amido-ligase (ADP-forming), EC 6.3.5.6
   H2O + ATP + L-glutamine zwitterion + L-aspartyl-tRNA(Asn) <-> 2 H(+) + ADP + L-glutamate + Asn-tRNA(Asn) + phosphate  (intracellular)
   Genes: B712_0319 or B712_0320 or B712_0322

7. L-Isoleucine:tRNA(Ile) ligase (AMP-forming), EC 6.1.1.5
   H(+) + diphosphate(3-) + AMP + L-isoleucyl-tRNA(Ile) <-> L-isoleucine zwitterion + ATP + tRNA(Ile)  (intracellular)
   Genes: B712_0711

8. L-Histidine:tRNA(His) ligase (AMP-forming), EC 6.1.1.21
   H(+) + diphosphate(3-) + AMP + L-histidyl-tRNA(His) <-> L-histidine zwitterion + ATP + tRNA(His)  (intracellular)
   Genes: B712_0088

9. L-Phenylalanine:tRNA(Ala) ligase (AMP-forming), EC 6.1.1.20
   H(+) + diphosphate(3-) + AMP + L-phenylalanyl-tRNA(Phe) <-> ATP + tRNA(Phe) + L-phenylalanine  (intracellular)
   Genes: B712_0169 or B712_0823

10. L-Arginine:tRNA(Arg) ligase (AMP-forming), EC 6.1.1.19
   2 H(+) + diphosphate(3-) + AMP + Arg-tRNA(Arg) <-> ATP + L-argininium(1+) + tRNA(Arg)  (intracellular)
   Genes: B712_0195

11. glycine:tRNA(Gly) ligase (AMP-forming), EC 6.1.1.14
   H(+) + diphosphate(3-) + AMP + glycyl-tRNA(Gly) <-> glycine + ATP + tRNA(Gly)  (intracellular)
   Genes: B712_0884

12. L-Aspartate:tRNA(Asp) ligase (AMP-forming), EC 6.1.1.12, 6.1.1.23
   ATP + L-aspartate(1-) + tRNA(Asp) <-> diphosphate(3-) + AMP + L-aspartyl-tRNA(Asn)  (intracellular)
   Genes: B712_0089

13. L-Serine:tRNA(Ser) ligase (AMP-forming), EC 6.1.1.11
   H(+) + diphosphate(3-) + AMP + L-seryl-tRNA(Ser) <-> ATP + L-serine + tRNA(Ser)  (intracellular)
   Genes: B712_0963

14. L-serine:tRNASec ligase (AMP-forming), EC 6.1.1.11
   H(+) + ATP + L-serine + tRNA(Sec) <-> diphosphate(3-) + AMP + L-seryl-tRNA(Sec)  (intracellular)
   Genes: B712_0963

15. L-Valine:tRNAVal ligase (AMP-forming), EC 6.1.1.9
   H(+) + diphosphate(3-) + AMP + L-valyl-tRNA(Val) <-> L-valine zwitterion + ATP + tRNA(Val)  (intracellular)
   Genes: B712_0726

16. L-Alanine:tRNA(Ala) ligase (AMP-forming), EC 6.1.1.7
   H(+) + diphosphate(3-) + AMP + Ala-tRNA(Ala) <-> ATP + L-alanine zwitterion + tRNA(Ala)  (intracellular)
   Genes: B712_0934

17. L-Lysine:tRNALys ligase (AMP-forming), EC 6.1.1.6
   H(+) + ATP + L-lysinium(1+) + MNXM95609 <-> diphosphate(3-) + AMP + L-lysyl-tRNA(Lys)  (intracellular)
   Genes: B712_0898

18. L-Leucine:tRNA(Leu) ligase (AMP-forming), EC 6.1.1.4
   H(+) + diphosphate(3-) + AMP + Leu-tRNA(Leu) <-> L-leucine zwitterion + ATP + tRNA(Leu)  (intracellular)
   Genes: B712_0659

19. L-Threonine:tRNA(Thr) ligase (AMP-forming), EC 6.1.1.3
   H(+) + diphosphate(3-) + AMP + L-threonyl-tRNA(Thr) <-> L-threonine zwitterion + ATP + tRNA(Thr)  (intracellular)
   Genes: B712_1027

20. L-Tryptophan -tRNA(Trp) ligase (AMP-forming), EC 6.1.1.2
   H(+) + diphosphate(3-) + AMP + L-tryptophyl-tRNA(Trp) <-> ATP + tRNA(Trp) + L-tryptophan zwitterion  (intracellular)
   Genes: B712_1031

21. L-Tyrosine:tRNA(Tyr) ligase (AMP-forming), EC 6.1.1.1
   H(+) + diphosphate(3-) + AMP + L-tyrosyl-tRNA(Tyr) <-> ATP + L-tyrosine zwitterion + tRNA(Tyr)  (intracellular)
   Genes: B712_0475

22. L-proline:tRNA(Pro) ligase (AMP-forming), EC 6.1.1.15
   H(+) + diphosphate(3-) + AMP + L-prolyl-tRNA(Pro) <-> L-proline + ATP + tRNA(Pro)  (intracellular)
   Genes: B712_0273

Genes: B712_0104, B712_0207, B712_0711, B712_0088, B712_0169, B712_0823, B712_0195, B712_0897, B712_0884, B712_0089, B712_0963, B712_0698, B712_0726, B712_0934, B712_0898, B712_0659, B712_1027, B712_1031, B712_0475, B712_0273, B712_0319, B712_0320, B712_0322